A KEGG organism pathway
Organism: Streptomyces sp. PBH53 (Prokaryotes > Bacteria > Actinomycetota > Streptomyces)
Genes are placed on KEGG's reference pathway by orthology. The organism may not use every step.

Genes
  QR97_07665: RNA polymerase sigma70 [K03086]
  QR97_23835: RNA polymerase sigma factor [K03086]
  QR97_09685: RNA polymerase sigma70 [K02405]

This pathway is Flagellar assembly - Streptomyces sp. PBH53.
KEGG pathway stpb02040
Class: Cellular Processes > Cell motility
